One subsystem of Path2Models BMID000000141327, a genome-scale metabolic model of Enterobacter aerogenes (strain ATCC 13048 / DSM 30053 / JCM 1235 / KCTC 2190 / NBRC 13534 / NCIMB 10102 / NCTC 10006): 37 reactions and 71 genes.
The model assigns no subsystems; reactions are grouped by the KEGG pathway of their KEGG reaction, so a group may be only a fragment of its pathway. Arrows are two-way because the pipeline did not curate directions.

1. isocitrate hydro-lyase (cis-aconitate-forming), EC 4.2.1.3
   H2O + cis-aconitate(3-) ⇌ isocitrate(3-)  (intracellular)
   Genes: EAE_10895 or EAE_11410 or EAE_21330
   KEGG R01900

2. isocitrate glyoxylate-lyase (succinate-forming), EC 4.1.3.1
   isocitrate(3-) ⇌ succinate(2-) + glyoxylate  (intracellular)
   Genes: EAE_08260
   KEGG R00479

3. acetyl-CoA:glyoxylate C-acetyltransferase (thioester-hydrolysing, carboxymethyl-forming), EC 2.3.3.9, 4.1.3.2
   H2O + acetyl-CoA(4-) + glyoxylate ⇌ H(+) + CoA + (S)-malate  (intracellular)
   Genes: EAE_08255 or MetaCyc_GHNA_1693_MONOMER
   KEGG R00472

4. (S)-malate:NAD+ oxidoreductase, EC 1.1.1.299, 1.1.1.37, 1.1.1.38
   H(+) + NADH(2-) + oxaloacetate ⇌ NAD(+) + (S)-malate  (intracellular)
   Genes: EAE_04590 or MetaCyc_GHNA_928_MONOMER
   KEGG R00342

5. (S)-Malate:CoA ligase (ADP-forming), EC 6.2.1.9
   CoA + ATP + (S)-malate ⇌ (S)-malyl-CoA + ADP + phosphate  (intracellular)
   Genes: MetaCyc_GHNA_2895_MONOMER
   KEGG R01256

6. (3S)-3-carboxy-3-hydroxypropanoyl-CoA glyoxylate-lyase (acetyl-CoA-forming), EC 4.1.3.24
   acetyl-CoA(4-) + glyoxylate ⇌ (S)-malyl-CoA  (intracellular)
   KEGG R00473

7. D-Glycerate:NAD+ 2-oxidoreductase, EC 1.1.1.26, 1.1.1.29, 1.1.1.79, 1.1.1.81
   H(+) + NADH(2-) + 3-hydroxypyruvate ⇌ D-glycerate + NAD(+)  (intracellular)
   Genes: EAE_16195
   KEGG R01388

8. ATP:(R)-glycerate 3-phosphotransferase, EC 2.7.1.31
   H(+) + 3-phospho-D-glycerate + ADP ⇌ D-glycerate + ATP  (intracellular)
   Genes: EAE_01980 or EAE_04090 or MetaCyc_GHNA_406_MONOMER or MetaCyc_GHNA_828_MONOMER
   KEGG R01514

9. D-Glycerate:NADP+ 2-oxidoreductase, EC 1.1.1.79, 1.1.1.81, 1.1.1.92
   H(+) + 3-hydroxypyruvate + NADPH ⇌ D-glycerate + NADP(+)  (intracellular)
   Genes: EAE_16195 or MetaCyc_GHNA_1225_MONOMER or MetaCyc_GHNA_3304_MONOMER
   KEGG R01392

10. (R)-Glycerate:NAD+ oxidoreductase, EC 1.1.1.-, 1.1.1.60
   H(+) + NADH(2-) + 2-hydroxy-3-oxopropanoate ⇌ D-glycerate + NAD(+)  (intracellular)
   Genes: EAE_04095
   KEGG R01745

11. (R)-Glycerate:NADP+ oxidoreductase, EC 1.1.1.60
   H(+) + 2-hydroxy-3-oxopropanoate + NADPH ⇌ D-glycerate + NADP(+)  (intracellular)
   Genes: EAE_04095 or MetaCyc_GHNA_829_MONOMER
   KEGG R01747

12. glycolate:NADP+ oxidoreductase, EC 1.1.1.26, 1.1.1.79
   H(+) + NADPH + glyoxylate ⇌ glycolate + NADP(+)  (intracellular)
   Genes: EAE_16195
   KEGG R00465

13. 2-Phosphoglycolate phosphohydrolase, EC 3.1.3.18
   H2O + 2-phosphonatoglycolate(3-) ⇌ glycolate + phosphate  (intracellular)
   Genes: EAE_05140 or MetaCyc_GHNA_1043_MONOMER
   KEGG R01334

14. Glycolate:oxygen 2-oxidoreductase, EC 1.1.3.-, 1.1.3.15
   hydrogen peroxide + glyoxylate ⇌ glycolate + dioxygen  (intracellular)
   Genes: EAE_16195
   KEGG R00475

15. Glycolate:NAD+ oxidoreductase, EC 1.1.1.26, 1.1.1.29, 1.1.1.79
   H(+) + NADH(2-) + glyoxylate ⇌ glycolate + NAD(+)  (intracellular)
   Genes: EAE_16195
   KEGG R00717

16. glycolate:acceptor 2-oxidoreductase, EC 1.1.99.14
   AH2 + glyoxylate ⇌ glycolate + an oxidized electron acceptor  (intracellular)
   Genes: EAE_16195
   KEGG R00476

17. glycolaldehyde:NAD+ oxidoreductase, EC 1.2.1.21
   H2O + glycolaldehyde + NAD(+) ⇌ 2 H(+) + NADH(2-) + glycolate  (intracellular)
   KEGG R01333

18. Formate:NAD+ oxidoreductase, EC 1.2.1.2
   formate + NAD(+) ⇌ NADH(2-) + CO(2)  (intracellular)
   Genes: EAE_07405 or EAE_07410 or EAE_07415 or EAE_07420 or EAE_17440 or EAE_19855 or EAE_19860 or EAE_19865 or MetaCyc_GHNA_340_MONOMER or MetaCyc_GHNA_3555_MONOMER or MetaCyc_GHNA_3999_MONOMER or MetaCyc_GHNA_4038_MONOMER
   KEGG R00519

19. glycine synthase, EC 1.4.4.2, 1.8.1.4, 2.1.2.10
   glycine + (6S)-5,6,7,8-tetrahydrofolate + NAD(+) ⇌ NADH(2-) + CO(2) + NH4(+) + (6R)-5,10-methylenetetrahydrofolate  (intracellular)
   Genes: EAE_02890 or EAE_02895 or MetaCyc_GHNA_591_MONOMER
   KEGG R01221

20. Formate:ferricytochrome-b1 oxidoreductase, EC 1.2.2.1
   H(+) + CO(2) + ferrocytochrome b1 ⇌ formate + ferricytochrome b1  (intracellular)
   Genes: MetaCyc_GHNA_3555_MONOMER or MetaCyc_GHNA_4038_MONOMER
   KEGG R03146

21. 10-Formyltetrahydrofolate amidohydrolase, EC 3.5.1.10
   H2O + 10-formyltetrahydrofolate(2-) ⇌ H(+) + formate + (6S)-5,6,7,8-tetrahydrofolate  (intracellular)
   Genes: EAE_16860 or MetaCyc_GHNA_3439_MONOMER
   KEGG R00944

22. N-Formyl-L-glutamate amidohydrolase, EC 3.5.1.68
   formate + L-glutamate ⇌ N-formyl-L-glutamate(2-) + H2O  (intracellular)
   KEGG R00525

23. 5,10-Methylenetetrahydrofolate:glycine hydroxymethyltransferase, EC 2.1.2.1
   (6R)-5,10-methylenetetrahydrofolate + H2O + glycine ⇌ L-serine + (6S)-5,6,7,8-tetrahydrofolate  (intracellular)
   Genes: EAE_00830 or EAE_02895 or MetaCyc_GHNA_3059_MONOMER or MetaCyc_GHNA_170_MONOMER
   KEGG R00945

24. L-Serine:glyoxylate aminotransferase, EC 2.6.1.45
   L-serine + glyoxylate ⇌ glycine + 3-hydroxypyruvate  (intracellular)
   Genes: EAE_00830
   KEGG R00588

25. hydroxypyruvate aldose-ketose-isomerase, EC 5.3.1.22
   3-hydroxypyruvate ⇌ 2-hydroxy-3-oxopropanoate  (intracellular)
   Genes: EAE_18675
   KEGG R01394

26. meso-tartrate:NAD+ oxidoreductase, EC 1.1.1.93, 1.3.1.7
   H(+) + NADH(2-) + 2-hydroxy-3-oxosuccinate(2-) ⇌ (2R,3S)-tartrate + NAD(+)  (intracellular)
   Genes: EAE_15900 or MetaCyc_GHNA_3243_MONOMER
   KEGG R02544, R02545

27. R06180, EC 1.1.1.93
   H(+) + NADH(2-) + 2-hydroxy-3-oxosuccinate(2-) ⇌ NAD(+) + L-tartrate  (intracellular)
   Genes: EAE_15900 or MetaCyc_GHNA_3243_MONOMER
   KEGG R06180

28. 1,2-Ethanediol:NAD+ oxidoreductase, EC 1.1.1.77
   H(+) + NADH(2-) + glycolaldehyde ⇌ ethylene glycol + NAD(+)  (intracellular)
   Genes: MetaCyc_GHNA_1513_MONOMER
   KEGG R01781

29. (R,R)-tartrate hydro-lyase (oxaloacetate-forming), EC 4.2.1.32, 4.2.1.81
   H2O + oxaloacetate ⇌ L-tartrate  (intracellular)
   Genes: EAE_04565 or EAE_04570 or MetaCyc_GHNA_923_MONOMER or MetaCyc_GHNA_924_MONOMER
   KEGG R00339

30. L-Glutamate:ammonia ligase (ADP-forming), EC 6.3.1.2
   H(+) + L-glutamine zwitterion + ADP + phosphate ⇌ NH4(+) + ATP + L-glutamate  (intracellular)
   Genes: EAE_07350 or EAE_18625 or MetaCyc_GHNA_1488_MONOMER
   KEGG R00253

31. hydrogen-peroxide:hydrogen-peroxide oxidoreductase, EC 1.11.1.21, 1.11.1.6
   2 H2O + dioxygen ⇌ 2 hydrogen peroxide  (intracellular)
   Genes: EAE_02545 or EAE_21525 or MetaCyc_GHNA_522_MONOMER or MetaCyc_GHNA_3988_MONOMER or MetaCyc_GHNA_4367_MONOMER
   KEGG R00009

32. D-Ribulose 1,5-bisphosphate oxygenase, EC 4.1.1.-, 4.1.1.39
   2 H(+) + 3-phospho-D-glycerate + 2-phosphonatoglycolate(3-) ⇌ D-ribulose 1,5-bisphosphate(4-) + dioxygen  (intracellular)
   Genes: EAE_07980
   KEGG R03140

33. 4-hydroxy-2-oxoglutarate glyoxylate-lyase (pyruvate-forming), EC 4.1.1.3, 4.1.2.14, 4.1.3.16
   pyruvate + glyoxylate ⇌ 4-hydroxy-2-oxoglutarate(2-)  (intracellular)
   Genes: EAE_22800 or MetaCyc_GHNA_4618_MONOMER
   KEGG R00470

34. citrate hydro-lyase (cis-aconitate-forming), EC 4.2.1.3, 4.2.1.4
   H2O + cis-aconitate(3-) ⇌ citrate  (intracellular)
   Genes: EAE_10895 or EAE_11410 or EAE_21330 or MetaCyc_GHNA_2326_MONOMER or MetaCyc_GHNA_4330_MONOMER
   KEGG R01325

35. acetyl-CoA:oxaloacetate C-acetyltransferase (thioester-hydrolysing), EC 2.3.3.1, 2.3.3.3, 4.1.3.7
   H2O + acetyl-CoA(4-) + oxaloacetate ⇌ H(+) + CoA + citrate  (intracellular)
   Genes: EAE_14145 or EAE_00020 or EAE_00025 or EAE_00030 or EAE_10950 or EAE_10955 or EAE_10960 or MetaCyc_GHNA_2888_MONOMER
   KEGG R00351

36. Acetyl-CoA:acetyl-CoA C-acetyltransferase, EC 2.3.1.16, 2.3.1.9
   CoA + acetoacetyl-CoA(4-) ⇌ 2 acetyl-CoA(4-)  (intracellular)
   Genes: EAE_02245 or EAE_17525
   KEGG R00238

37. (3R)-3-Hydroxybutanoyl-CoA hydro-lyase, EC 1.1.1.36, 4.2.1.55
   H2O + crotonoyl-CoA(4-) ⇌ (R)-3-hydroxybutanoyl-CoA(4-)  (intracellular)
   KEGG R03027

Genes: EAE_10895, EAE_11410, EAE_21330, MetaCyc_GHNA_2326_MONOMER, MetaCyc_GHNA_4330_MONOMER, EAE_14145, EAE_00020, EAE_00025, EAE_00030, EAE_10950, EAE_10955, EAE_10960, MetaCyc_GHNA_2888_MONOMER, EAE_04590, MetaCyc_GHNA_928_MONOMER, EAE_02245, EAE_17525, EAE_07350, EAE_18625, MetaCyc_GHNA_1488_MONOMER, EAE_01980, EAE_04090, MetaCyc_GHNA_406_MONOMER, MetaCyc_GHNA_828_MONOMER, EAE_00830, EAE_02895, MetaCyc_GHNA_3059_MONOMER, MetaCyc_GHNA_170_MONOMER, EAE_16195, MetaCyc_GHNA_1225_MONOMER, MetaCyc_GHNA_3304_MONOMER, EAE_08255, MetaCyc_GHNA_1693_MONOMER, EAE_18675, EAE_22800, MetaCyc_GHNA_4618_MONOMER, EAE_08260, EAE_16860, MetaCyc_GHNA_3439_MONOMER, EAE_07405, EAE_07410, EAE_07415, EAE_07420, EAE_17440, EAE_19855, EAE_19860, EAE_19865, MetaCyc_GHNA_340_MONOMER, MetaCyc_GHNA_3555_MONOMER, MetaCyc_GHNA_3999_MONOMER, MetaCyc_GHNA_4038_MONOMER, EAE_04095, MetaCyc_GHNA_829_MONOMER, EAE_15900, MetaCyc_GHNA_3243_MONOMER, EAE_04565, EAE_04570, MetaCyc_GHNA_923_MONOMER, MetaCyc_GHNA_924_MONOMER, EAE_05140, MetaCyc_GHNA_1043_MONOMER, EAE_02890, MetaCyc_GHNA_591_MONOMER, EAE_02545, EAE_21525, MetaCyc_GHNA_522_MONOMER, MetaCyc_GHNA_3988_MONOMER, MetaCyc_GHNA_4367_MONOMER, EAE_07980, MetaCyc_GHNA_1513_MONOMER, MetaCyc_GHNA_2895_MONOMER

Subsystem: Glyoxylate and dicarboxylate metabolism